# Cardiolipin Biosynthesis CL(15:0/i-19:0/20:0/21:0) (SMP0205441)

Organism: Homo sapiens
Category: Metabolite Pathway / Metabolic

## Summary
Cardiolipin (CL) is an important component of the inner mitochondrial membrane where it constitutes about 20% of the total lipid composition. It is essential for the optimal function of numerous enzymes that are involved in mitochondrial energy metabolism (Wikipedia). Cardiolipin biosynthesis occurs mainly in the mitochondria, but there also exists an alternative synthesis route for CDP-diacylglycerol that takes place in the endoplasmic reticulum. This second route may supplement this pathway. All membrane-localized enzymes are coloured dark green in the image. First, dihydroxyacetone phosphate (or glycerone phosphate) from glycolysis is used by the cytosolic enzyme glycerol-3-phosphate dehydrogenase [NAD(+)] to synthesize sn-glycerol 3-phosphate. Second, the mitochondrial outer membrane enzyme glycerol-3-phosphate acyltransferase esterifies an acyl-group to the sn-1 position of sn-glycerol 3-phosphate to form 1-acyl-sn-glycerol 3-phosphate (lysophosphatidic acid or LPA). Third, the enzyme 1-acyl-sn-glycerol-3-phosphate acyltransferase converts LPA into phosphatidic acid (PA or 1,2-diacyl-sn-glycerol 3-phosphate) by esterifying an acyl-group to the sn-2 position of the glycerol backbone. PA is then transferred to the inner mitochondrial membrane to continue cardiolipin synthesis. Fourth, magnesium-dependent phosphatidate cytidylyltransferase catalyzes the conversion of PA into CDP-diacylglycerol. Fifth, CDP-diacylglycerol--glycerol-3-phosphate 3-phosphatidyltransferase synthesizes phosphatidylglycerophosphate (PGP). Sixth, phosphatidylglycerophosphatase and protein-tyrosine phosphatase dephosphorylates PGP to form phosphatidylglycerol (PG). Last, cardiolipin synthase catalyzes the synthesis of cardiolipin by transferring a phosphatidyl group from a second CDP-diacylglycerol to PG. It requires a divalent metal cation cofactor.

## References
PMID 16678169, PMID 21173190, PMID 22409430, PMID 18238778, PMID 24549054, PMID 7772607, PMID 14702039, PMID 17974005